Fatty acid biosynthesis in an organism or community that the file does not name
Subsystem of TBhypo3815_SEED_model (celawson87/reverseEcology), a genome-scale metabolic model of an organism or community that the file does not name. It holds 24 reactions and 10 genes.
The model file names no subsystems; reactions are grouped by the subsystem or pathway that their identifiers have in BiGG, VMH, KEGG or MetaCyc, so a group may be only a fragment of its pathway.

1. Hexadecanoyl-[acyl-carrier protein]:malonyl-CoA (rxn05328_c0), EC 1.3.1.9
   H+ + NADH + (2E)-Hexadecenoyl-[acp] → hexadecanoyl-acp + NAD  (cytosol_0)
   Genes: TBhypo3815_CDS_2046

2. hexadecanoyl-ACP:[acyl-carrier-protein] transferase (rxn05458_c0), EC 2.3.1.2
   hexadecanoyl-acp + CoA ⇌ Palmitoyl-CoA + ACP  (cytosol_0)
   Genes: TBhypo3815_CDS_1565

3. malonyl-ACP:[acyl-carrier-protein] transferase (rxn05465_c0), EC 2.3.1.39
   ACP + Malonyl-CoA ⇌ Malonyl-acyl-carrierprotein- + CoA  (cytosol_0)
   Genes: TBhypo3815_CDS_1565

4. butyryl-[acyl-carrier protein]:malonyl-[acyl-carrier-protein] (rxn05346_c0), EC 2.3.1.86
   Butyryl-ACP + H+ + Malonyl-acyl-carrierprotein- → ACP + CO2 + 3-Oxohexanoyl-[acp]  (cytosol_0)
   Genes: unknown gene and TBhypo3815_CDS_1563

5. (3R)-3-Hydroxyhexanoyl-[acyl-carrier-protein]:NADP+ oxidoreductase (rxn05337_c0), EC 2.3.1.86
   NADP + D-3-Hydroxyhexanoyl-[acp] ⇌ H+ + 3-Oxohexanoyl-[acp] + NADPH  (cytosol_0)
   Genes: TBhypo3815_CDS_1284 or TBhypo3815_CDS_1573 or TBhypo3815_CDS_451 or TBhypo3815_CDS_1482 or TBhypo3815_CDS_924 or TBhypo3815_CDS_1655 or TBhypo3815_CDS_1564

6. acetyl-CoA:[acyl-carrier-protein] S-acetyltransferase (rxn05349_c0), EC 2.3.1.86
   ACP + Acetyl-CoA ⇌ CoA + Acetyl-ACP  (cytosol_0)
   Genes: unknown gene and TBhypo3815_CDS_1563

7. Acyl-[acyl-carrier-protein]:malonyl-[acyl-carrier-protein] (rxn05347_c0), EC 2.3.1.86
   H+ + Malonyl-acyl-carrierprotein- + Acetyl-ACP → ACP + CO2 + Acetoacetyl-ACP  (cytosol_0)
   Genes: unknown gene and TBhypo3815_CDS_1563

8. (3R)-3-Hydroxybutanoyl-[acyl-carrier protein]:NADP+ oxidoreductase (rxn05339_c0), EC 2.3.1.86
   NADP + (R)-3-Hydroxybutanoyl-[acyl-carrier protein] ⇌ H+ + Acetoacetyl-ACP + NADPH  (cytosol_0)
   Genes: TBhypo3815_CDS_1284 or TBhypo3815_CDS_1573 or TBhypo3815_CDS_451 or TBhypo3815_CDS_1482 or TBhypo3815_CDS_924 or TBhypo3815_CDS_1655 or TBhypo3815_CDS_1564

9. hexanoyl-[acyl-carrier protein]:malonyl-[acyl-carrier-protein] (rxn05350_c0), EC 2.3.1.86
   H+ + Hexanoyl-ACP + Malonyl-acyl-carrierprotein- → ACP + CO2 + 3-oxooctanoyl-acp  (cytosol_0)
   Genes: unknown gene and TBhypo3815_CDS_1563

10. (3R)-3-Hydroxyoctanoyl-[acyl-carrier-protein]:NADP+ oxidoreductase (rxn05341_c0), EC 2.3.1.86
   (R)-3-Hydroxyoctanoyl-[acyl-carrier protein] + NADP ⇌ H+ + 3-oxooctanoyl-acp + NADPH  (cytosol_0)
   Genes: TBhypo3815_CDS_1284 or TBhypo3815_CDS_1573 or TBhypo3815_CDS_451 or TBhypo3815_CDS_1482 or TBhypo3815_CDS_924 or TBhypo3815_CDS_1655 or TBhypo3815_CDS_1564

11. dodecanoyl-[acyl-carrier-protein]:malonyl-[acyl-carrier-protein] (rxn05345_c0), EC 2.3.1.86
   H+ + Malonyl-acyl-carrierprotein- + Dodecanoyl-ACP → ACP + CO2 + 3-oxotetradecanoyl-acp  (cytosol_0)
   Genes: unknown gene and TBhypo3815_CDS_1563

12. (3R)-3-Hydroxytetradecanoyl-[acyl-carrier-protein]:NADP+ (rxn05342_c0), EC 2.3.1.86
   HMA + NADP ⇌ H+ + 3-oxotetradecanoyl-acp + NADPH  (cytosol_0)
   Genes: TBhypo3815_CDS_1284 or TBhypo3815_CDS_1573 or TBhypo3815_CDS_451 or TBhypo3815_CDS_1482 or TBhypo3815_CDS_924 or TBhypo3815_CDS_1655 or TBhypo3815_CDS_1564

13. Decanoyl-[acyl-carrier protein]:malonyl-[acyl-carrier-protein] (rxn05348_c0), EC 2.3.1.86
   Decanoyl-ACP + H+ + Malonyl-acyl-carrierprotein- → 3-oxododecanoyl-acp + ACP + CO2  (cytosol_0)
   Genes: unknown gene and TBhypo3815_CDS_1563

14. (3R)-3-Hydroxydodecanoyl-[acyl-carrier-protein]:NADP+ oxidoreductase (rxn05340_c0), EC 2.3.1.86
   NADP + D-3-Hydroxydodecanoyl-[acp] ⇌ 3-oxododecanoyl-acp + H+ + NADPH  (cytosol_0)
   Genes: TBhypo3815_CDS_1284 or TBhypo3815_CDS_1573 or TBhypo3815_CDS_451 or TBhypo3815_CDS_1482 or TBhypo3815_CDS_924 or TBhypo3815_CDS_1655 or TBhypo3815_CDS_1564

15. Tetradecanoyl-[acyl-carrier protein]:malonyl-[acyl-carrier-protein] (rxn05344_c0), EC 2.3.1.86
   H+ + Malonyl-acyl-carrierprotein- + Myristoyl-ACP → ACP + 3-oxohexadecanoyl-acp + CO2  (cytosol_0)
   Genes: unknown gene and TBhypo3815_CDS_1563

16. (3R)-3-Hydroxypalmitoyl-[acyl-carrier-protein]:NADP+ oxidoreductase (rxn05336_c0), EC 2.3.1.86
   R-3-hydroxypalmitoyl-acyl-carrierprotein- + NADP ⇌ 3-oxohexadecanoyl-acp + H+ + NADPH  (cytosol_0)
   Genes: TBhypo3815_CDS_1284 or TBhypo3815_CDS_1573 or TBhypo3815_CDS_451 or TBhypo3815_CDS_1482 or TBhypo3815_CDS_924 or TBhypo3815_CDS_1655 or TBhypo3815_CDS_1564

17. Octanoyl-[acyl-carrier protein]:malonyl-[acyl-carrier-protein] (rxn05343_c0), EC 2.3.1.86
   H+ + Malonyl-acyl-carrierprotein- + Octanoyl-ACP → ACP + CO2 + 3-oxodecanoyl-acp  (cytosol_0)
   Genes: unknown gene and TBhypo3815_CDS_1563

18. (3R)-3-Hydroxydecanoyl-[acyl-carrier-protein]:NADP+ oxidoreductase (rxn05338_c0), EC 2.3.1.86
   (R)-3-Hydroxydecanoyl-[acyl-carrier protein] + NADP ⇌ H+ + 3-oxodecanoyl-acp + NADPH  (cytosol_0)
   Genes: TBhypo3815_CDS_1284 or TBhypo3815_CDS_1573 or TBhypo3815_CDS_451 or TBhypo3815_CDS_1482 or TBhypo3815_CDS_924 or TBhypo3815_CDS_1655 or TBhypo3815_CDS_1564

19. Dodecanoyl-[acyl-carrier protein]:malonyl-CoA (rxn05324_c0), EC 1.3.1.9
   H+ + (2E)-Dodecenoyl-[acp] + NADH → Dodecanoyl-ACP + NAD  (cytosol_0)
   Genes: TBhypo3815_CDS_2046

20. Butyryl-[acyl-carrier protein]:malonyl-CoA (rxn05322_c0), EC 1.3.1.9
   H+ + NADH + But-2-enoyl-[acyl-carrier protein] → Butyryl-ACP + NAD  (cytosol_0)
   Genes: TBhypo3815_CDS_2046

21. Octanoyl-[acyl-carrier protein]:malonyl-CoA (rxn05325_c0), EC 1.3.1.9
   (2E)-Octenoyl-[acp] + H+ + NADH → Octanoyl-ACP + NAD  (cytosol_0)
   Genes: TBhypo3815_CDS_2046

22. Tetradecanoyl-[acyl-carrier protein]:malonyl-CoA (rxn05323_c0), EC 1.3.1.9
   H+ + (2E)-Tetradecenoyl-[acp] + NADH → NAD + Myristoyl-ACP  (cytosol_0)
   Genes: TBhypo3815_CDS_2046

23. Hexanoyl-[acyl-carrier protein]:malonyl-CoA (rxn05326_c0), EC 1.3.1.9
   H+ + NADH + (2E)-Hexenoyl-[acp] → Hexanoyl-ACP + NAD  (cytosol_0)
   Genes: TBhypo3815_CDS_2046

24. Decanoyl-[acyl-carrier protein]:malonyl-CoA (rxn05327_c0), EC 1.3.1.9
   (2E)-Decenoyl-[acp] + H+ + NADH → Decanoyl-ACP + NAD  (cytosol_0)
   Genes: TBhypo3815_CDS_2046